iCS1224 (zoey-rw/soil_microbe_GEMs): Starch and sucrose metabolism
Organism: an organism or community that the file does not name
8 reactions and 8 genes.
The model file names no subsystems; reactions are grouped by the subsystem or pathway that their identifiers have in BiGG, VMH, KEGG or MetaCyc, so a group may be only a fragment of its pathway.

- H2O + CELB ⇌ 2 D-Glucose in the cytosol_0. cellobiose glucohydrolase (EC 3.2.1.21), encoded by RL_RS21495 or RL_RS34650.
- H2O + 3-O-alpha-D-Glucopyranosyl-D-fructose → D-Glucose + D-Fructose in the cytosol_0. turanose hydrolase (EC 3.2.1.20), encoded by RL_RS18240 or RL_RS03920.
- H2O + Amylotriose → D-Glucose + Maltose in the cytosol_0. maltotriose hydrolase (EC 2.4.1.8), encoded by RL_RS18240 or RL_RS03920.
- H2O + Maltose → 2 D-Glucose in the cytosol_0. maltose hydrolase (EC 3.2.1.20), encoded by RL_RS18240 or RL_RS03920.
- Maltose ⇌ TRHL in the cytosol_0. trehalose synthase (EC 5.4.99.16), encoded by RL_RS36460.
- H2O + Trehalose 6-phosphate → Phosphate + TRHL in the cytosol_0. Trehalose-6-phosphate phosphohydrolase (EC 3.1.3.12), encoded by RL_RS29740.
- ATP + H+ + Glucose-1-phosphate → PPi + ADPglucose in the cytosol_0. ATP:alpha-D-glucose-1-phosphate adenylyltransferase (EC 2.7.7.27), encoded by RL_RS21230.
- UDPglucuronate ⇌ UDPgalacturonate in the cytosol_0. UDPglucuronate 4-epimerase (EC 5.1.3.6), encoded by RL_RS18965. Gene required for (competitive) symbiosis formation